Pyrimidine metabolism in an organism or community that the file does not name
Subsystem of unknown_taxon_SEED_model (freiburgermsu/CommScores), a genome-scale metabolic model of an organism or community that the file does not name. It holds 73 reactions and 84 genes.
The model file names no subsystems; reactions are grouped by the subsystem or pathway that their identifiers have in BiGG, VMH, KEGG or MetaCyc, so a group may be only a fragment of its pathway.

1. ATP:CMP phosphotransferase, EC 2.7.4.14, 2.7.4.25
   ATP + CMP + H+ <-> ADP + CDP  (cytosol)
   Genes: SF1_S9_assembly.RAST.CDS.285 or SF1_S9_assembly.RAST.CDS.285_mRNA

2. CDP phosphohydrolase, EC 3.6.1.5, 3.6.1.6
   H2O + CDP -> Phosphate + CMP + 2 H+  (cytosol)
   Genes: SF1_S9_assembly.RAST.CDS.3198 or SF1_S9_assembly.RAST.CDS.3198_mRNA

3. 2'-Deoxycytidine diphosphate:oxidized-thioredoxin 2'-oxidoreductase, EC 1.17.4.1
   CDP + trdrd -> H2O + dCDP + trdox  (cytosol)
   Genes: ((SF1_S9_assembly.RAST.CDS.1995 or SF1_S9_assembly.RAST.CDS.1995_mRNA) and (SF1_S9_assembly.RAST.CDS.1994 or SF1_S9_assembly.RAST.CDS.1994_mRNA)) or ((SF1_S9_assembly.RAST.CDS.3988 or SF1_S9_assembly.RAST.CDS.3988_mRNA) and (SF1_S9_assembly.RAST.CDS.3987 or SF1_S9_assembly.RAST.CDS.3987_mRNA)) or (SF1_S9_assembly.RAST.CDS.3986 or SF1_S9_assembly.RAST.CDS.3986_mRNA)

4. ATP dCDP phosphotransferase, EC 2.7.4.6
   ATP + dCDP <-> ADP + dCTP  (cytosol)
   Genes: SF1_S9_assembly.RAST.CDS.2458 or SF1_S9_assembly.RAST.CDS.2458_mRNA

5. dCTP:cytidine 5'-phosphotransferase, EC 2.7.1.48
   dCTP + Cytidine <-> CMP + H+ + dCDP  (cytosol)
   Genes: SF1_S9_assembly.RAST.CDS.148 or SF1_S9_assembly.RAST.CDS.148_mRNA

6. ATP dCMP phosphotransferase, EC 2.7.4.14, 2.7.4.25
   ATP + H+ + dCMP <-> ADP + dCDP  (cytosol)
   Genes: SF1_S9_assembly.RAST.CDS.285 or SF1_S9_assembly.RAST.CDS.285_mRNA

7. dCTP:uridine 5'-phosphotransferase, EC 2.7.1.48
   Uridine + dCTP <-> H+ + UMP + dCDP  (cytosol)
   Genes: SF1_S9_assembly.RAST.CDS.148 or SF1_S9_assembly.RAST.CDS.148_mRNA

8. dATP:uridine 5'-phosphotransferase, EC 2.7.1.48
   dATP + Uridine <-> H+ + UMP + dADP  (cytosol)
   Genes: SF1_S9_assembly.RAST.CDS.148 or SF1_S9_assembly.RAST.CDS.148_mRNA

9. Uridine 5'-monophosphate phosphohydrolase, EC 3.1.3.5
   H2O + UMP -> Phosphate + Uridine  (cytosol)
   Genes: (SF1_S9_assembly.RAST.CDS.2620 or SF1_S9_assembly.RAST.CDS.2775) or SF1_S9_assembly.RAST.CDS.5391 or (SF1_S9_assembly.RAST.CDS.2532 or SF1_S9_assembly.RAST.CDS.2532_mRNA or SF1_S9_assembly.RAST.CDS.3005 or SF1_S9_assembly.RAST.CDS.5391)

10. dTTP:uridine 5'-phosphotransferase, EC 2.7.1.48
   Uridine + TTP -> H+ + UMP + dTDP  (cytosol)
   Genes: SF1_S9_assembly.RAST.CDS.148 or SF1_S9_assembly.RAST.CDS.148_mRNA

11. dGTP:uridine 5'-phosphotransferase, EC 2.7.1.48
   dGTP + Uridine <-> H+ + UMP + dGDP  (cytosol)
   Genes: SF1_S9_assembly.RAST.CDS.148 or SF1_S9_assembly.RAST.CDS.148_mRNA

12. ATP UMP phosphotransferase, EC 2.7.4.14, 2.7.4.22, 2.7.4.4
   ATP + H+ + UMP <-> ADP + UDP  (cytosol)
   Genes: SF1_S9_assembly.RAST.CDS.5069

13. dUTP:uridine 5'-phosphotransferase, EC 2.7.1.48
   Uridine + dUTP <-> H+ + UMP + dUDP  (cytosol)
   Genes: SF1_S9_assembly.RAST.CDS.148 or SF1_S9_assembly.RAST.CDS.148_mRNA

14. ITP:uridine 5'-phosphotransferase, EC 2.7.1.48
   ITP + Uridine <-> H+ + IDP + UMP  (cytosol)
   Genes: SF1_S9_assembly.RAST.CDS.148 or SF1_S9_assembly.RAST.CDS.148_mRNA

15. ITP:cytidine 5'-phosphotransferase, EC 2.7.1.48
   ITP + Cytidine <-> CMP + H+ + IDP  (cytosol)
   Genes: SF1_S9_assembly.RAST.CDS.148 or SF1_S9_assembly.RAST.CDS.148_mRNA

16. dUTP:cytidine 5'-phosphotransferase, EC 2.7.1.48
   dUTP + Cytidine <-> CMP + H+ + dUDP  (cytosol)
   Genes: SF1_S9_assembly.RAST.CDS.148 or SF1_S9_assembly.RAST.CDS.148_mRNA

17. ATP dUDP phosphotransferase, EC 2.7.4.6
   ATP + dUDP <-> ADP + dUTP  (cytosol)
   Genes: SF1_S9_assembly.RAST.CDS.2458 or SF1_S9_assembly.RAST.CDS.2458_mRNA

18. dUTP nucleotidohydrolase, EC 3.6.1.19, 3.6.1.23
   H2O + dUTP -> PPi + 2 H+ + dUMP  (cytosol)
   Genes: SF1_S9_assembly.RAST.CDS.3221 or SF1_S9_assembly.RAST.CDS.3221_mRNA

19. ATP dUMP phosphotransferase, EC 2.7.4.4, 2.7.4.9
   ATP + H+ + dUMP <-> ADP + dUDP  (cytosol)
   Genes: SF1_S9_assembly.RAST.CDS.534 or SF1_S9_assembly.RAST.CDS.534_mRNA

20. 2 Deoxyuridine 5 monophosphate phosphohydrolase, EC 3.1.3.5
   H2O + dUMP -> Phosphate + Deoxyuridine  (cytosol)
   Genes: (SF1_S9_assembly.RAST.CDS.2620 or SF1_S9_assembly.RAST.CDS.2775) or SF1_S9_assembly.RAST.CDS.5391 or (SF1_S9_assembly.RAST.CDS.2532 or SF1_S9_assembly.RAST.CDS.2532_mRNA or SF1_S9_assembly.RAST.CDS.3005 or SF1_S9_assembly.RAST.CDS.5391)

21. ATP:deoxyuridine 5'-phosphotransferase, EC 2.7.1.21
   ATP + Deoxyuridine -> ADP + H+ + dUMP  (cytosol)
   Genes: SF1_S9_assembly.RAST.CDS.1812 or SF1_S9_assembly.RAST.CDS.1812_mRNA

22. 5,10-Methylenetetrahydrofolate:dUMP C-methyltransferase, EC 2.1.1.45
   5-10-Methylenetetrahydrofolate + dUMP -> dTMP + Dihydrofolate  (cytosol)
   Genes: SF1_S9_assembly.RAST.CDS.4120 or SF1_S9_assembly.RAST.CDS.4120_mRNA

23. Thymidylate 5'-phosphohydrolase, EC 3.1.3.35, 3.1.3.5
   H2O + dTMP -> Phosphate + Thymidine  (cytosol)
   Genes: (SF1_S9_assembly.RAST.CDS.2620 or SF1_S9_assembly.RAST.CDS.2775) or SF1_S9_assembly.RAST.CDS.5391 or (SF1_S9_assembly.RAST.CDS.2532 or SF1_S9_assembly.RAST.CDS.2532_mRNA or SF1_S9_assembly.RAST.CDS.3005 or SF1_S9_assembly.RAST.CDS.5391)

24. thymidine phosphate deoxy alpha D ribosyltransferase, EC 2.4.2.2, 2.4.2.4
   Phosphate + Thymidine <-> Thymine + deoxyribose-1-phosphate  (cytosol)
   Genes: (SF1_S9_assembly.RAST.CDS.1185 or SF1_S9_assembly.RAST.CDS.1185_mRNA) or (SF1_S9_assembly.RAST.CDS.2397 or SF1_S9_assembly.RAST.CDS.2397_mRNA)

25. deoxyuridine:orthophosphate 2-deoxy-D-ribosyltransferase, EC 2.4.2.1, 2.4.2.23, 2.4.2.3
   Phosphate + Deoxyuridine <-> Uracil + deoxyribose-1-phosphate  (cytosol)
   Genes: (SF1_S9_assembly.RAST.CDS.2395 or SF1_S9_assembly.RAST.CDS.2395_mRNA) or (SF1_S9_assembly.RAST.CDS.1185 or SF1_S9_assembly.RAST.CDS.1185_mRNA)

26. uracil hydro lyase adding D ribose 5 phosphatepseudouridine 5 phosphate forming, EC 3.2.-.-, 4.2.1.70
   Uracil + ribose-5-phosphate -> H2O + Pseudouridine 5'-phosphate  (cytosol)
   Genes: SF1_S9_assembly.RAST.CDS.725 or SF1_S9_assembly.RAST.CDS.725_mRNA

27. UMP diphosphate phospho alpha D ribosyltransferase, EC 2.4.2.9
   Uracil + PRPP -> PPi + H+ + UMP  (cytosol)
   Genes: SF1_S9_assembly.RAST.CDS.2542 or SF1_S9_assembly.RAST.CDS.2542_mRNA

28. Uridine ribohydrolase, EC 3.2.2.3, 3.2.2.8
   H2O + Uridine <-> Uracil + D-Ribose  (cytosol)
   Genes: (SF1_S9_assembly.RAST.CDS.4574 or SF1_S9_assembly.RAST.CDS.4574_mRNA) and (SF1_S9_assembly.RAST.CDS.3146 or SF1_S9_assembly.RAST.CDS.3146_mRNA) and (SF1_S9_assembly.RAST.CDS.5011 or SF1_S9_assembly.RAST.CDS.5011_mRNA)

29. Uridine phosphate alpha D ribosyltransferase, EC 2.4.2.2, 2.4.2.3
   Phosphate + Uridine <-> Uracil + Ribose 1-phosphate  (cytosol)
   Genes: (SF1_S9_assembly.RAST.CDS.1185 or SF1_S9_assembly.RAST.CDS.1185_mRNA) or (SF1_S9_assembly.RAST.CDS.3100 or SF1_S9_assembly.RAST.CDS.3100_mRNA)

30. Cytidine:orthophosphate alpha-D-ribosyltransferase, EC 2.4.2.2
   Phosphate + Cytidine <-> Cytosine + Ribose 1-phosphate  (cytosol)
   Genes: SF1_S9_assembly.RAST.CDS.1185 or SF1_S9_assembly.RAST.CDS.1185_mRNA

31. Cytosine aminohydrolase, EC 3.5.4.1
   H2O + H+ + Cytosine -> NH3 + Uracil  (cytosol)
   Genes: SF1_S9_assembly.RAST.CDS.2862 or SF1_S9_assembly.RAST.CDS.2862_mRNA

32. Cytidine 5 monophosphate phosphoribohydrolase, EC 3.2.2.10
   H2O + CMP <-> ribose-5-phosphate + Cytosine  (cytosol)
   Genes: SF1_S9_assembly.RAST.CDS.5231 or SF1_S9_assembly.RAST.CDS.5231_mRNA

33. Cytidine ribohydrolase, EC 3.2.2.3, 3.2.2.8
   H2O + Cytidine <-> D-Ribose + Cytosine  (cytosol)
   Genes: (SF1_S9_assembly.RAST.CDS.4574 or SF1_S9_assembly.RAST.CDS.4574_mRNA) and (SF1_S9_assembly.RAST.CDS.3146 or SF1_S9_assembly.RAST.CDS.3146_mRNA) and (SF1_S9_assembly.RAST.CDS.5011 or SF1_S9_assembly.RAST.CDS.5011_mRNA)

34. ATP:thymidine 5'-phosphotransferase, EC 2.7.1.21
   ATP + Thymidine -> ADP + H+ + dTMP  (cytosol)
   Genes: SF1_S9_assembly.RAST.CDS.1812 or SF1_S9_assembly.RAST.CDS.1812_mRNA

35. ATP:dTMP phosphotransferase, EC 2.7.4.12, 2.7.4.13, 2.7.4.9
   ATP + H+ + dTMP <-> ADP + dTDP  (cytosol)
   Genes: SF1_S9_assembly.RAST.CDS.534 or SF1_S9_assembly.RAST.CDS.534_mRNA

36. ATP dTDP phosphotransferase, EC 2.7.4.6
   ATP + dTDP <-> ADP + TTP  (cytosol)
   Genes: SF1_S9_assembly.RAST.CDS.2458 or SF1_S9_assembly.RAST.CDS.2458_mRNA

37. dTTP:cytidine 5'-phosphotransferase, EC 2.7.1.48
   TTP + Cytidine -> CMP + H+ + dTDP  (cytosol)
   Genes: SF1_S9_assembly.RAST.CDS.148 or SF1_S9_assembly.RAST.CDS.148_mRNA

38. dGTP:cytidine 5'-phosphotransferase, EC 2.7.1.48
   dGTP + Cytidine <-> CMP + H+ + dGDP  (cytosol)
   Genes: SF1_S9_assembly.RAST.CDS.148 or SF1_S9_assembly.RAST.CDS.148_mRNA

39. UTP:uridine 5'-phosphotransferase, EC 2.7.1.48
   UTP + Uridine -> UDP + H+ + UMP  (cytosol)
   Genes: SF1_S9_assembly.RAST.CDS.148 or SF1_S9_assembly.RAST.CDS.148_mRNA

40. GTP:uridine 5'-phosphotransferase, EC 2.7.1.48
   GTP + Uridine -> GDP + H+ + UMP  (cytosol)
   Genes: SF1_S9_assembly.RAST.CDS.148 or SF1_S9_assembly.RAST.CDS.148_mRNA

41. ATP:uridine 5'-phosphotransferase, EC 2.7.1.48
   ATP + Uridine -> ADP + H+ + UMP  (cytosol)
   Genes: SF1_S9_assembly.RAST.CDS.148 or SF1_S9_assembly.RAST.CDS.148_mRNA

42. dATP:cytidine 5'-phosphotransferase, EC 2.7.1.48
   dATP + Cytidine <-> CMP + H+ + dADP  (cytosol)
   Genes: SF1_S9_assembly.RAST.CDS.148 or SF1_S9_assembly.RAST.CDS.148_mRNA

43. dCTP aminohydrolase, EC 3.5.4.13
   H2O + H+ + dCTP -> NH3 + dUTP  (cytosol)
   Genes: SF1_S9_assembly.RAST.CDS.149 or SF1_S9_assembly.RAST.CDS.149_mRNA

44. NADPH oxidized thioredoxin oxidoreductase, EC 1.6.4.5, 1.8.1.9
   NADPH + H+ + trdox <-> NADP + trdrd  (cytosol)
   Genes: SF1_S9_assembly.RAST.CDS.259 or SF1_S9_assembly.RAST.CDS.259_mRNA

45. 2 Deoxyuridine 5 triphosphate oxydized thioredoxin 2 oxidoreductase, EC 1.17.4.2
   CTP + trdrd -> H2O + dCTP + trdox  (cytosol)
   Genes: SF1_S9_assembly.RAST.CDS.3693 or SF1_S9_assembly.RAST.CDS.3693_mRNA

46. 2 Deoxyuridine 5 triphosphate oxydized thioredoxin 2 oxidoreductase, EC 1.17.4.2
   UTP + trdrd -> H2O + dUTP + trdox  (cytosol)
   Genes: SF1_S9_assembly.RAST.CDS.3693 or SF1_S9_assembly.RAST.CDS.3693_mRNA

47. 2 Deoxyuridine 5 diphosphate oxidized thioredoxin 2 oxidoreductase, EC 1.17.4.1
   UDP + trdrd -> H2O + dUDP + trdox  (cytosol)
   Genes: ((SF1_S9_assembly.RAST.CDS.1995 or SF1_S9_assembly.RAST.CDS.1995_mRNA) and (SF1_S9_assembly.RAST.CDS.1994 or SF1_S9_assembly.RAST.CDS.1994_mRNA)) or ((SF1_S9_assembly.RAST.CDS.3988 or SF1_S9_assembly.RAST.CDS.3988_mRNA) and (SF1_S9_assembly.RAST.CDS.3987 or SF1_S9_assembly.RAST.CDS.3987_mRNA)) or (SF1_S9_assembly.RAST.CDS.3986 or SF1_S9_assembly.RAST.CDS.3986_mRNA)

48. ATP CDP phosphotransferase, EC 2.7.4.6
   ATP + CDP <-> ADP + CTP  (cytosol)
   Genes: SF1_S9_assembly.RAST.CDS.2458 or SF1_S9_assembly.RAST.CDS.2458_mRNA

49. CTP aminohydrolase, EC 3.5.4.13
   H2O + CTP + H+ -> NH3 + UTP  (cytosol)
   Genes: SF1_S9_assembly.RAST.CDS.149 or SF1_S9_assembly.RAST.CDS.149_mRNA

50. Uridine triphosphate pyrophosphohydrolase, EC 3.6.1.19, 3.6.1.8
   H2O + UTP -> PPi + 2 H+ + UMP  (cytosol)
   Genes: SF1_S9_assembly.RAST.CDS.2228 or SF1_S9_assembly.RAST.CDS.2228_mRNA

51. UTP L glutamine amido ligase ADP forming, EC 6.3.4.2
   H2O + ATP + L-Glutamine + UTP -> ADP + Phosphate + L-Glutamate + CTP + 2 H+  (cytosol)
   Genes: SF1_S9_assembly.RAST.CDS.2227 or SF1_S9_assembly.RAST.CDS.2227_mRNA

52. CTP diphosphohydrolase diphosphate forming, EC 3.6.1.-, 3.6.1.65, 3.6.1.8
   H2O + CTP -> PPi + CMP + 2 H+  (cytosol)
   Genes: SF1_S9_assembly.RAST.CDS.2228 or SF1_S9_assembly.RAST.CDS.2228_mRNA

53. UTP:ammonia ligase(ADP-forming), EC 6.3.4.2
   ATP + NH3 + UTP -> ADP + Phosphate + CTP + 2 H+  (cytosol)
   Genes: SF1_S9_assembly.RAST.CDS.2227 or SF1_S9_assembly.RAST.CDS.2227_mRNA

54. UTP:cytidine 5'-phosphotransferase, EC 2.7.1.48
   UTP + Cytidine -> UDP + CMP + H+  (cytosol)
   Genes: SF1_S9_assembly.RAST.CDS.148 or SF1_S9_assembly.RAST.CDS.148_mRNA

55. ATP UDP phosphotransferase, EC 2.7.4.6
   ATP + UDP <-> ADP + UTP  (cytosol)
   Genes: SF1_S9_assembly.RAST.CDS.2458 or SF1_S9_assembly.RAST.CDS.2458_mRNA

56. ATP 2 deoxy 5 hydroxymethylcytidine 5 diphosphate phosphotransferase, EC 2.7.4.6
   ATP + 2'-Deoxy-5-hydroxymethylcytidine-5'-diphosphate -> ADP + 2'-Deoxy-5-hydroxymethylcytidine-5'-triphosphate  (cytosol)
   Genes: SF1_S9_assembly.RAST.CDS.2458 or SF1_S9_assembly.RAST.CDS.2458_mRNA

57. 2'-Deoxycytidine 5'-monophosphate phosphohydrolase, EC 3.1.3.-, 3.1.3.5
   H2O + dCMP -> Phosphate + Deoxycytidine  (cytosol)
   Genes: (SF1_S9_assembly.RAST.CDS.2620 or SF1_S9_assembly.RAST.CDS.2775) or SF1_S9_assembly.RAST.CDS.5391 or (SF1_S9_assembly.RAST.CDS.2532 or SF1_S9_assembly.RAST.CDS.2532_mRNA or SF1_S9_assembly.RAST.CDS.3005 or SF1_S9_assembly.RAST.CDS.5391)

58. Deoxycytidine aminohydrolase, EC 3.5.4.14, 3.5.4.5
   H2O + H+ + Deoxycytidine -> NH3 + Deoxyuridine  (cytosol)
   Genes: SF1_S9_assembly.RAST.CDS.139 or SF1_S9_assembly.RAST.CDS.139_mRNA

59. UDP glucose glucophosphohydrolase, EC 3.6.1.45, 3.6.1.8, 3.6.1.9
   H2O + UDP-glucose -> 2 H+ + Glucose-1-phosphate + UMP  (cytosol)
   Genes: SF1_S9_assembly.RAST.CDS.2620

60. Orotidine 5 phosphate diphosphate phospho alpha D ribosyl transferase, EC 2.4.2.10
   PRPP + Orotate -> PPi + H+ + Orotidylic acid  (cytosol)
   Genes: SF1_S9_assembly.RAST.CDS.3223 or SF1_S9_assembly.RAST.CDS.3223_mRNA

61. orotidine 5 phosphate carboxy lyase UMP forming, EC 4.1.1.23
   H+ + Orotidylic acid -> CO2 + UMP  (cytosol)
   Genes: SF1_S9_assembly.RAST.CDS.1702 or SF1_S9_assembly.RAST.CDS.1702_mRNA

62. (S)-Dihydroorotate amidohydrolase, EC 3.5.2.3
   H2O + S-Dihydroorotate <-> H+ + N-Carbamoyl-L-aspartate  (cytosol)
   Genes: SF1_S9_assembly.RAST.CDS.520 or SF1_S9_assembly.RAST.CDS.520_mRNA

63. 2',3'-Cyclic CMP 3'-nucleotidohydrolase, EC 3.1.4.16
   H2O + 2',3'-Cyclic CMP -> H+ + 3'-CMP  (cytosol)
   Genes: SF1_S9_assembly.RAST.CDS.1184 or SF1_S9_assembly.RAST.CDS.2775 or SF1_S9_assembly.RAST.CDS.4729

64. Cytidine-5'-monophosphate phosphohydrolase, EC 3.1.3.5, 3.1.3.91
   H2O + CMP -> Phosphate + Cytidine  (cytosol)
   Genes: (SF1_S9_assembly.RAST.CDS.2620 or SF1_S9_assembly.RAST.CDS.2775) or SF1_S9_assembly.RAST.CDS.5391 or (SF1_S9_assembly.RAST.CDS.2532 or SF1_S9_assembly.RAST.CDS.2532_mRNA or SF1_S9_assembly.RAST.CDS.3005 or SF1_S9_assembly.RAST.CDS.5391)

65. GTP:cytidine 5'-phosphotransferase, EC 2.7.1.-, 2.7.1.48
   GTP + Cytidine -> GDP + CMP + H+  (cytosol)
   Genes: SF1_S9_assembly.RAST.CDS.148 or SF1_S9_assembly.RAST.CDS.148_mRNA

66. ATP:cytidine 5'-phosphotransferase, EC 2.7.1.-, 2.7.1.213, 2.7.1.48
   ATP + Cytidine -> ADP + CMP + H+  (cytosol)
   Genes: SF1_S9_assembly.RAST.CDS.148 or SF1_S9_assembly.RAST.CDS.148_mRNA

67. Cytidine aminohydrolase, EC 3.5.4.5
   H2O + H+ + Cytidine -> NH3 + Uridine  (cytosol)
   Genes: SF1_S9_assembly.RAST.CDS.139 or SF1_S9_assembly.RAST.CDS.139_mRNA

68. 2',3'-Cyclic UMP 3'-nucleotidohydrolase, EC 3.1.4.16
   H2O + 2',3'-Cyclic UMP -> H+ + 3'-UMP  (cytosol)
   Genes: SF1_S9_assembly.RAST.CDS.1184 or SF1_S9_assembly.RAST.CDS.2775 or SF1_S9_assembly.RAST.CDS.4729

69. 5-Methylcytosine aminohydrolase, EC 3.5.4.1
   H2O + H+ + 5-Methylcytosine -> NH3 + Thymine  (cytosol)
   Genes: SF1_S9_assembly.RAST.CDS.2862 or SF1_S9_assembly.RAST.CDS.2862_mRNA

70. UDP phosphohydrolase, EC 3.6.1.5, 3.6.1.6
   H2O + UDP -> Phosphate + 2 H+ + UMP  (cytosol)
   Genes: SF1_S9_assembly.RAST.CDS.3198 or SF1_S9_assembly.RAST.CDS.3198_mRNA

71. hydrogen carbonate L glutamine amido ligase ADP forming carbamate phosphorylating, EC 6.3.5.5
   H2O + 2 ATP + L-Glutamine + H2CO3 -> 2 ADP + Phosphate + L-Glutamate + 2 H+ + Carbamoylphosphate  (cytosol)
   Genes: (SF1_S9_assembly.RAST.CDS.2350 or SF1_S9_assembly.RAST.CDS.2350_mRNA) and (SF1_S9_assembly.RAST.CDS.2351 or SF1_S9_assembly.RAST.CDS.2351_mRNA)

72. Carbamoyl-phosphate:L-aspartate carbamoyltransferase, EC 2.1.3.2
   L-Aspartate + Carbamoylphosphate -> Phosphate + H+ + N-Carbamoyl-L-aspartate  (cytosol)
   Genes: (SF1_S9_assembly.RAST.CDS.3709 or SF1_S9_assembly.RAST.CDS.3709_mRNA) or (SF1_S9_assembly.RAST.CDS.3708 or SF1_S9_assembly.RAST.CDS.3708_mRNA)

73. 3 hydroxypropionate NADP plus oxidoreductase, EC 1.1.1.-, 1.1.1.298
   NADP + Hydracrylic acid <-> NADPH + H+ + 3-Oxopropanoate  (cytosol)
   Genes: SF1_S9_assembly.RAST.CDS.734

Genes: SF1_S9_assembly.RAST.CDS.285, SF1_S9_assembly.RAST.CDS.285_mRNA, SF1_S9_assembly.RAST.CDS.2458, SF1_S9_assembly.RAST.CDS.2458_mRNA, SF1_S9_assembly.RAST.CDS.148, SF1_S9_assembly.RAST.CDS.148_mRNA, SF1_S9_assembly.RAST.CDS.2620, SF1_S9_assembly.RAST.CDS.2775, SF1_S9_assembly.RAST.CDS.5391, SF1_S9_assembly.RAST.CDS.2532, SF1_S9_assembly.RAST.CDS.2532_mRNA, SF1_S9_assembly.RAST.CDS.3005, SF1_S9_assembly.RAST.CDS.3693, SF1_S9_assembly.RAST.CDS.3693_mRNA, SF1_S9_assembly.RAST.CDS.1702, SF1_S9_assembly.RAST.CDS.1702_mRNA, SF1_S9_assembly.RAST.CDS.2862, SF1_S9_assembly.RAST.CDS.2862_mRNA, SF1_S9_assembly.RAST.CDS.3223, SF1_S9_assembly.RAST.CDS.3223_mRNA, SF1_S9_assembly.RAST.CDS.520, SF1_S9_assembly.RAST.CDS.520_mRNA, SF1_S9_assembly.RAST.CDS.1184, SF1_S9_assembly.RAST.CDS.4729, SF1_S9_assembly.RAST.CDS.2228, SF1_S9_assembly.RAST.CDS.2228_mRNA, SF1_S9_assembly.RAST.CDS.1185, SF1_S9_assembly.RAST.CDS.1185_mRNA, SF1_S9_assembly.RAST.CDS.2397, SF1_S9_assembly.RAST.CDS.2397_mRNA, SF1_S9_assembly.RAST.CDS.1812, SF1_S9_assembly.RAST.CDS.1812_mRNA, SF1_S9_assembly.RAST.CDS.3198, SF1_S9_assembly.RAST.CDS.3198_mRNA, SF1_S9_assembly.RAST.CDS.725, SF1_S9_assembly.RAST.CDS.725_mRNA, SF1_S9_assembly.RAST.CDS.2542, SF1_S9_assembly.RAST.CDS.2542_mRNA, SF1_S9_assembly.RAST.CDS.4574, SF1_S9_assembly.RAST.CDS.4574_mRNA, SF1_S9_assembly.RAST.CDS.3146, SF1_S9_assembly.RAST.CDS.3146_mRNA, SF1_S9_assembly.RAST.CDS.5011, SF1_S9_assembly.RAST.CDS.5011_mRNA, SF1_S9_assembly.RAST.CDS.2227, SF1_S9_assembly.RAST.CDS.2227_mRNA, SF1_S9_assembly.RAST.CDS.3709, SF1_S9_assembly.RAST.CDS.3709_mRNA, SF1_S9_assembly.RAST.CDS.3708, SF1_S9_assembly.RAST.CDS.3708_mRNA, SF1_S9_assembly.RAST.CDS.149, SF1_S9_assembly.RAST.CDS.149_mRNA, SF1_S9_assembly.RAST.CDS.2350, SF1_S9_assembly.RAST.CDS.2350_mRNA, SF1_S9_assembly.RAST.CDS.2351, SF1_S9_assembly.RAST.CDS.2351_mRNA, SF1_S9_assembly.RAST.CDS.3100, SF1_S9_assembly.RAST.CDS.3100_mRNA, SF1_S9_assembly.RAST.CDS.534, SF1_S9_assembly.RAST.CDS.534_mRNA, SF1_S9_assembly.RAST.CDS.139, SF1_S9_assembly.RAST.CDS.139_mRNA, SF1_S9_assembly.RAST.CDS.5231, SF1_S9_assembly.RAST.CDS.5231_mRNA, SF1_S9_assembly.RAST.CDS.1995, SF1_S9_assembly.RAST.CDS.1995_mRNA, SF1_S9_assembly.RAST.CDS.1994, SF1_S9_assembly.RAST.CDS.1994_mRNA, SF1_S9_assembly.RAST.CDS.3988, SF1_S9_assembly.RAST.CDS.3988_mRNA, SF1_S9_assembly.RAST.CDS.3987, SF1_S9_assembly.RAST.CDS.3987_mRNA, SF1_S9_assembly.RAST.CDS.3986, SF1_S9_assembly.RAST.CDS.3986_mRNA, SF1_S9_assembly.RAST.CDS.5069, SF1_S9_assembly.RAST.CDS.2395, SF1_S9_assembly.RAST.CDS.2395_mRNA, SF1_S9_assembly.RAST.CDS.3221, SF1_S9_assembly.RAST.CDS.3221_mRNA, SF1_S9_assembly.RAST.CDS.259, SF1_S9_assembly.RAST.CDS.259_mRNA, SF1_S9_assembly.RAST.CDS.4120, SF1_S9_assembly.RAST.CDS.4120_mRNA, SF1_S9_assembly.RAST.CDS.734